Pathway: Ascorbate and aldarate metabolism - Planococcus sp. PAMC 21323
KEGG pathway pln00053
Organism: Planococcus sp. PAMC 21323 (Prokaryotes > Bacteria > Bacilli > Planococcus)
Derived from the reference map by orthology, which does not show that the pathway is active here.
Class: Metabolism > Carbohydrate metabolism

Reactions:
- UDP-glucose => UDP-glucuronate. UDP-glucose + H2O + 2 NAD+ <=> UDP-glucuronate + 2 NADH + 2 H+ (R00286, EC 1.1.1.22). Catalysed by UDPglucose 6-dehydrogenase: Plano_2254.
- D-Glucuronolactone <=> D-Glucarate. D-Glucuronolactone + NAD+ + 2 H2O <=> D-Glucarate + NADH + H+ (R02957, EC 1.2.1.3). Catalysed by aldehyde dehydrogenase (NAD+): Plano_0720, Plano_2072.
- 2,5-Dioxopentanoate <=> 2-Oxoglutarate. 2,5-Dioxopentanoate + NADP+ + H2O <=> 2-Oxoglutarate + NADPH + H+ (R00264, EC 1.2.1.3). Catalysed by aldehyde dehydrogenase (NAD+): Plano_0720, Plano_2072.
